AGORA2 Helicobacter pylori HP250AFiii: genome-scale metabolic model of Helicobacter pylori HP250AFiii (version 2.01)
AGORA2 reconstructs the metabolism of human-associated microbes: drafts from KBase/ModelSEED refined with the DEMETER pipeline (Heinken et al. 2023, PMID 36658342).

The model has 1292 reactions, 1326 metabolites and 610 genes. Metabolites by compartment: cytoplasm 1106, extracellular 110, periplasm 110.
Reactions are grouped by the subsystem they have in other AGORA2 strains.

Subsystems (reactions, genes):
- Transport, periplasmatic: 211, 0
- Glycerophospholipid metabolism: 148, 32
- Exchange/demand reaction: 125, 103
- Fatty acid synthesis: 99, 6
- Nucleotide interconversion: 57, 27
- Cell wall biosynthesis: 36, 26
- Lipopolysaccharide biosynthesis: 31, 21
- Folate metabolism: 25, 20
- Arginine and proline metabolism: 24, 31
- Glycolysis/gluconeogenesis: 22, 21
- Ubiquinone and other terpenoid-quinone biosynthesis: 19, 8
- Xenobiotics metabolism: 19, 12
- Pentose phosphate pathway: 19, 15
- Peptide metabolism: 18, 3
- NAD metabolism: 16, 12
- Citric acid cycle: 15, 17
- Glycine, serine, alanine, and threonine metabolism: 15, 17
- Terpenoid backbone biosynthesis: 14, 10
- Valine, leucine, and isoleucine metabolism: 13, 7
- Methionine and cysteine metabolism: 13, 11
- Lysine metabolism: 12, 16
- Vitamin B6 metabolism: 12, 13
- Tryptophan metabolism: 12, 18
- Miscellaneous: 12, 27
- Vitamin B2 metabolism: 12, 11
- Flavonoid, isoflavonoid, and polyphenol metabolism: 12, 7
- Pyrimidine catabolism: 11, 6
- Purine catabolism: 11, 7
- CoA synthesis: 11, 10
- Vitamin B12 metabolism: 10, 1
- Aminosugar metabolism: 10, 12
- Phenylalanine metabolism: 10, 12
- Fructose and mannose metabolism: 10, 12
- Pyruvate metabolism: 9, 19
- Fatty acid oxidation: 9, 7
- Alanine and aspartate metabolism: 9, 9
- Pyrimidine synthesis: 9, 11
- Glutathione metabolism: 8, 6
- Biotin metabolism: 8, 7
- Heme synthesis: 8, 8
- Propanoate metabolism: 7, 10
- Glutamate metabolism: 7, 8
- Thiamine metabolism: 7, 10
- Tyrosine metabolism: 6, 8
- Respiration: 6, 6
- Beta-alanine metabolism: 5, 5
- Pentose and glucuronate interconversions: 5, 6
- Urea cycle: 5, 8
- Purine synthesis: 4, 4
- Nucleotide sugar metabolism: 4, 3
- Phenylpropanoid biosynthesis: 4, 2
- Drug metabolism: 4, 2
- Cholesterol metabolism: 4, 3
- O-glycan degradation: 4, 1
- Sulfur metabolism: 4, 5
- Vitamin A metabolism: 4, 6
- Zeatin biosynthesis: 3, 3
- Aminobenzoate degradation: 3, 3
- Nucleotide salvage pathway: 3, 3
- N-glycan degradation: 3, 3
- Galactose metabolism: 3, 8
- Tetrahydrobiopterin metabolism: 3, 2
- Glyoxylate and dicarboxylate metabolism: 3, 2
- Histidine metabolism: 3, 4
- Inositol phosphate metabolism: 3, 4
- ROS detoxification: 3, 6
- Atrazine degradation: 2, 2
- Squalene and cholesterol synthesis: 2, 3
- Methane metabolism: 2, 1
- Bile acid metabolism: 2, 0
- tRNA Charging: 2, 3
- Selenoamino acid metabolism: 2, 2
- Taurine and hypotaurine metabolism: 2, 4
- Histone phosphorylation: 2, 4
- Limonene and pinene degradation: 2, 2
- Others: 2, 2
- Unassigned: 2, 1
- Ascorbate and aldarate metabolism: 1, 2
- Benzoate degradation: 1, 1
- Butanoate metabolism: 1, 2
- Carbon fixation pathways in prokaryotes: 1, 2
- Plant polysaccharide degradation: 1, 1
- Transport, extracellular: 1, 0
- C5-branched dibasic acid metabolism: 1, 2
- Geraniol degradation: 1, 2
- Sphingolipid metabolism: 1, 1
- Naphthalene degradation: 1, 1
- Cyanoamino acid metabolism: 1, 2
- Oxidative phosphorylation: 1, 2
- Isoquinoline alkaloid biosynthesis: 1, 1
- CoA catabolism: 1, 1
- Bile acid synthesis: 1, 3
- Reactions with no subsystem: 1, 0